One subsystem of Zymomonas mobilis ZM4 (cnapy-org/CNApy-projects), a genome-scale metabolic model of Zymomonas mobilis: 6 reactions and 2 genes.
The model file names no subsystems; reactions are grouped by the subsystem or pathway that their identifiers have in BiGG, VMH, KEGG or MetaCyc, so a group may be only a fragment of its pathway.

1. carboxymethylenebutenolidase, EC 3.1.1.45
   H2O;Water + trans-4-Carboxymethylenebut-2-en-4-olide → 2-Maleylacetate; 4-Oxohex-2-enedioate; Maleylacetate  (cytoplasm)
   Genes: Q5NMT5 or Q5NKZ4
   KEGG R06838; MetaNetX MNXR110582

2. carboxymethylenebutenolidase, EC 3.1.1.45
   H2O;Water + 2,5-Dichloro-carboxymethylenebut-2-en-4-olide → 2,5-Dichloro-4-oxohex-2-enedioate  (cytoplasm)
   Genes: Q5NMT5 or Q5NKZ4
   KEGG R06835; MetaNetX MNXR110580

3. carboxymethylenebutenolidase, EC 3.1.1.45
   H2O;Water + Protoanemonin; 4-Methylenebut-2-en-4-olide; cis-4-Methylenebut-2-en-4-olide → cis-Acetylacrylate  (cytoplasm)
   Genes: Q5NMT5 or Q5NKZ4
   KEGG R05510; MetaNetX MNXR109646

4. carboxymethylenebutenolidase, EC 3.1.1.45
   H2O;Water + cis-4-Carboxymethylenebut-2-en-4-olide; 4-Carboxymethylenebut-2-en-4-olide → 2-Maleylacetate; 4-Oxohex-2-enedioate; Maleylacetate  (cytoplasm)
   Genes: Q5NMT5 or Q5NKZ4
   KEGG R03893; MetaNetX MNXR108508

5. carboxymethylenebutenolidase, EC 3.1.1.45
   H2O;Water + cis-2-Chloro-4-carboxymethylenebut-2-en-1,4-olide; cis-2-Chlorodienelactone; cis-4-Carboxymethylene-2-chlorobut-2-en-4-olide → 2-Chloromaleylacetate  (cytoplasm)
   Genes: Q5NMT5 or Q5NKZ4
   KEGG R05511; MetaNetX MNXR109647

6. carboxymethylenebutenolidase, EC 3.1.1.45
   H2O;Water + 2,3,5-Trichlorodienelactone → 2,3,5-Trichloromaleylacetate  (cytoplasm)
   Genes: Q5NMT5 or Q5NKZ4
   KEGG R09136; MetaNetX MNXR00000

Subsystem: Chlorocyclohexane and chlorobenzene degradation